# Amino sugar and nucleotide sugar metabolism - Listeria monocytogenes SLCC2372 (serotype 1/2c)
KEGG pathway lmx00520
Organism: Listeria monocytogenes SLCC2372 (serotype 1/2c) (Prokaryotes > Bacteria > Bacilli > Listeria)
Derived from the reference map by orthology, which does not show that the pathway is active here.
Class: Metabolism > Glycan biosynthesis and metabolism

[UDP-MurNAc biosynthesis, Fru-6P => UDP-MurNAc (module M00995, complete in this genome)]
Step 1: D-Fructose 6-phosphate => D-Glucosamine 6-phosphate. L-Glutamine + D-Fructose 6-phosphate <=> L-Glutamate + D-Glucosamine 6-phosphate (R00768, EC 2.6.1.16). Catalysed by glutamine---fructose-6-phosphate transaminase (isomerizing): glmS (LMOSLCC2372_0738).
Step 2: D-Glucosamine 6-phosphate <=> alpha-D-Glucosamine 1-phosphate. alpha-D-Glucosamine 1-phosphate <=> D-Glucosamine 6-phosphate (R02060, EC 5.4.2.10). Catalysed by phosphoglucosamine mutase: glmM (LMOSLCC2372_2186).
Step 3: alpha-D-Glucosamine 1-phosphate => N-Acetyl-alpha-D-glucosamine 1-phosphate. Acetyl-CoA + alpha-D-Glucosamine 1-phosphate <=> CoA + N-Acetyl-alpha-D-glucosamine 1-phosphate (R05332, EC 2.3.1.157). Catalysed by bifunctional UDP-N-acetylglucosamine pyrophosphorylase / glucosamine-1-phosphate N-acetyltransferase: gcaD (LMOSLCC2372_0199).
Step 4: N-Acetyl-alpha-D-glucosamine 1-phosphate => UDP-N-acetyl-alpha-D-glucosamine. UTP + N-Acetyl-alpha-D-glucosamine 1-phosphate <=> Diphosphate + UDP-N-acetyl-alpha-D-glucosamine (R00416, EC 2.7.7.23). Catalysed by bifunctional UDP-N-acetylglucosamine pyrophosphorylase / glucosamine-1-phosphate N-acetyltransferase: gcaD.
Step 5: UDP-N-acetyl-alpha-D-glucosamine => UDP-N-acetyl-3-(1-carboxyvinyl)-D-glucosamine. Phosphoenolpyruvate + UDP-N-acetyl-alpha-D-glucosamine <=> UDP-N-acetyl-3-(1-carboxyvinyl)-D-glucosamine + Orthophosphate (R00660, EC 2.5.1.7). Catalysed by UDP-N-acetylglucosamine 1-carboxyvinyltransferase: murA-1 (LMOSLCC2372_2589), murA-2 (LMOSLCC2372_2616).
Step 6: UDP-N-acetyl-3-(1-carboxyvinyl)-D-glucosamine => UDP-N-acetylmuramate. UDP-N-acetylmuramate + NAD+ <=> UDP-N-acetyl-3-(1-carboxyvinyl)-D-glucosamine + NADH + H+ (R03191, EC 1.3.1.98). Catalysed by UDP-N-acetylmuramate dehydrogenase: murB (LMOSLCC2372_1481). Alternatively: UDP-N-acetylmuramate + NADP+ <=> UDP-N-acetyl-3-(1-carboxyvinyl)-D-glucosamine + NADPH + H+ (R03192, EC 1.3.1.98). Catalysed by UDP-N-acetylmuramate dehydrogenase: murB.

[UDP-Glc biosynthesis, Glc => UDP-Glc (module M00549, complete in this genome)]
Step 1: alpha-D-Glucose => alpha-D-Glucose 6-phosphate. ATP + alpha-D-Glucose <=> ADP + alpha-D-Glucose 6-phosphate (R01786, EC 2.7.1.2). Catalysed by glucokinase: glcK (LMOSLCC2372_1400).
Step 2: alpha-D-Glucose 6-phosphate <=> D-Glucose 1-phosphate. D-Glucose 1-phosphate <=> alpha-D-Glucose 6-phosphate (R00959, EC 5.4.2.2). Catalysed by phosphoglucomutase: LMOSLCC2372_2537.
Step 3: D-Glucose 1-phosphate <=> UDP-glucose. UTP + D-Glucose 1-phosphate <=> Diphosphate + UDP-glucose (R00289, EC 2.7.7.9). Catalysed by UTP--glucose-1-phosphate uridylyltransferase: galU (LMOSLCC2372_1092).

[GDP-Man biosynthesis, Fru-6P => GDP-Man (module M01000, partly present)]
Step 1: D-Fructose 6-phosphate <=> D-Mannose 6-phosphate. D-Mannose 6-phosphate <=> D-Fructose 6-phosphate (R00772, EC 5.3.1.8). Catalysed by mannose-6-phosphate isomerase: manA (LMOSLCC2372_2178).
Step 2: D-Mannose 6-phosphate <=> D-Mannose 1-phosphate (R01818, EC 5.4.2.8). Catalysed by phosphomannomutase: LMOSLCC2372_0876.
Step 3: D-Mannose 1-phosphate <=> GDP-mannose. Reaction R00885. No gene is listed for this step.

[Further reactions]
N-Acetylmuramic acid 6-phosphate => N-Acetylmuramate. N-Acetylmuramic acid 6-phosphate + H2O <=> N-Acetylmuramate + Orthophosphate (R11785, EC 3.1.3.105). Catalysed by N-acetyl-D-muramate 6-phosphate phosphatase: LMOSLCC2372_2809.
UDP-glucose <=> UDP-alpha-D-galactose (R00291, EC 5.1.3.2). Catalysed by UDP-glucose 4-epimerase: galE (LMOSLCC2372_2539).
D-Glucosamine 6-phosphate => D-Fructose 6-phosphate. D-Glucosamine 6-phosphate + H2O <=> D-Fructose 6-phosphate + Ammonia (R00765, EC 3.5.99.6). Catalysed by glucosamine-6-phosphate deaminase: nagB (LMOSLCC2372_0970), LMOSLCC2372_2421.
UDP-N-acetyl-alpha-D-glucosamine <=> UDP-N-acetyl-D-mannosamine (R00420, EC 5.1.3.14). Catalysed by UDP-N-acetylglucosamine 2-epimerase (non-hydrolysing): mnaA (LMOSLCC2372_2600).
Chitin => N-Acetyl-D-glucosamine. Chitin + H2O <=> N-Acetyl-D-glucosamine + Chitin (R01206, EC 3.2.1.14). Catalysed by chitinase: chiA (LMOSLCC2372_0104), LMOSLCC2372_1949.
N-Acetyl-D-mannosamine 6-phosphate <=> N-Acetyl-D-glucosamine 6-phosphate. N-Acetyl-D-glucosamine 6-phosphate <=> N-Acetyl-D-mannosamine 6-phosphate (R02087, EC 5.1.3.9). Catalysed by N-acylglucosamine-6-phosphate 2-epimerase: LMOSLCC2372_2880.
N-Acetyl-D-glucosamine 6-phosphate => D-Glucosamine 6-phosphate. N-Acetyl-D-glucosamine 6-phosphate + H2O <=> D-Glucosamine 6-phosphate + Acetate (R02059, EC 3.5.1.25). Catalysed by N-acetylglucosamine-6-phosphate deacetylase: nagA-1 (LMOSLCC2372_0969), nagA-2 (LMOSLCC2372_2176).
N-Acetyl-D-glucosamine => N-Acetyl-D-glucosamine 6-phosphate. Protein N(pi)-phospho-L-histidine + N-Acetyl-D-glucosamine <=> Protein histidine + N-Acetyl-D-glucosamine 6-phosphate (R05199, EC 2.7.1.193). Catalysed by sugar PTS system EIIA component: LMOSLCC2372_1031.
Chitin => Chitobiose. Chitin + H2O <=> Chitobiose + Chitin (R02334, EC 3.2.1.14). Catalysed by chitinase: chiA, LMOSLCC2372_1949.
N-Acetylmuramate => N-Acetylmuramic acid 6-phosphate. N-Acetylmuramate + Protein N(pi)-phospho-L-histidine <=> N-Acetylmuramic acid 6-phosphate + Protein histidine (R08559, EC 2.7.1.192). Catalysed by sugar PTS system EIIA component: LMOSLCC2372_1031.
alpha-D-Glucose 6-phosphate <=> beta-D-Fructose 6-phosphate (R02740, EC 5.3.1.9). Catalysed by glucose-6-phosphate isomerase: pgi (LMOSLCC2372_2430).
alpha-D-Glucose 6-phosphate <=> D-Fructose 6-phosphate (R13199, EC 5.3.1.9). Catalysed by glucose-6-phosphate isomerase: pgi.
D-Mannose => D-Mannose 6-phosphate. Protein N(pi)-phospho-L-histidine + D-Mannose <=> Protein histidine + D-Mannose 6-phosphate (R02630, EC 2.7.1.191). Catalysed by mannose PTS system EIIA component: LMOSLCC2372_0021, LMOSLCC2372_2063, LMOSLCC2372_0794; mannose PTS system EIIAB component: manL (LMOSLCC2372_0095); mannose PTS system EIIC component: LMOSLCC2372_0023, manM (LMOSLCC2372_0096), LMOSLCC2372_0792; mannose PTS system EIID component: LMOSLCC2372_0024, manN (LMOSLCC2372_0097), LMOSLCC2372_0791.
D-Fructose => D-Fructose 6-phosphate. ATP + D-Fructose <=> ADP + D-Fructose 6-phosphate (R00760, EC 2.7.1.4). Catalysed by fructokinase: scrK (LMOSLCC2372_0823).
D-Glucose => alpha-D-Glucose 6-phosphate. Protein N(pi)-phospho-L-histidine + D-Glucose <=> Protein histidine + alpha-D-Glucose 6-phosphate (R02738, EC 2.7.1.199). Catalysed by sugar PTS system EIIA component: LMOSLCC2372_1031.

[Modules complete in this genome]
UDP-Glc biosynthesis, Glc => UDP-Glc (M00549)
UDP-GlcNAc biosynthesis, prokaryotes, Fru-6P => UDP-GlcNAc (M00909)
UDP-MurNAc biosynthesis, Fru-6P => UDP-MurNAc (M00995)
